One subsystem of Model Exported from COBRA Toolbox (emilpaulitz/PCM), a genome-scale metabolic model of an organism or community that the file does not name: 5 reactions and 6 genes.

reaction | equation | compartment | EC | gene rule | PMID
rxn07456 | 2 Adenosine 5-triphosphate + Ammonia + Bicarbonate => 2 Adenosine 5-diphosphate + Orthophosphate + 2 H+, proton + Carbamoyl phosphate | chloroplast | 6.3.5.5 | ATBay_0_1G36850 or ATBay_0_3G36840 | -
2-(Nomega-L-arginino)succinate arginine-lyase (fumarate-forming) | N-(L-Arginino)succinate <=> L-Arginine + 2 H+, proton + Fumarate | chloroplast | 4.3.2.1 | ATBay_0_5G19140 | -
L-arginine amidinohydrolase | H2O, water + L-Arginine <=> L-Ornithine + Urea | chloroplast | 3.5.3.1 | At4g08870 | -
Carbamoyl-phosphate:L-ornithine carbamoyltransferase | L-Ornithine + Carbamoyl phosphate <=> Orthophosphate + L-Citrulline | chloroplast | 2.1.3.3 | ATBay_0_1G67920 | -
L-Citrulline:L-aspartate ligase (AMP-forming) | Adenosine 5-triphosphate + Aspartate + L-Citrulline => Diphosphate, Pyrophosphate + Adenosine 5-monophosphate + N-(L-Arginino)succinate | chloroplast | 6.3.4.5 | ATBay_0_4G31810 | -

Subsystem: MetaCyc:urea cycle